1263006.0 (lanl/friendlyNets): Biotin metabolism
Organism: Firmicutes bacterium CAG:170
3 reactions and 1 gene.
The model file names no subsystems; reactions are grouped by the subsystem or pathway that their identifiers have in BiGG, VMH, KEGG or MetaCyc, so a group may be only a fragment of its pathway.

1. Biotin:CoA ligase (AMP-forming) (rxn00792_c0), EC 6.2.1.11, 6.3.4.10, 6.3.4.11
   BIOT + ATP -> PPi + Biotinyl-5-AMP  (cytosol)
   Genes: CDB86756.1

2. Biotinyl-5'-AMP:apo-[carboxylase] ligase (AMP-forming) (rxn06864_c0), EC 6.3.4.10, 6.3.4.11, 6.3.4.15
   Biotinyl-5-AMP + Apo-[carboxylase] <-> AMP + H+ + Holo-[carboxylase]  (cytosol)
   Genes: CDB86756.1

3. S-Adenosyl-L-methionine:8-amino-7-oxononanoate aminotransferase (rxn02312_c0), EC 2.6.1.62
   8-Amino-7-oxononanoate + S-Adenosyl-L-methionine -> 7-8-Diaminononanoate + S-Adenosyl-4-methylthio-2-oxobutanoate  (cytosol)